# Pinene, camphor and geraniol degradation - Burkholderia pseudomallei MSHR146
KEGG pathway bpsu00907
Organism: Burkholderia pseudomallei MSHR146 (Prokaryotes > Bacteria > Betaproteobacteria > Burkholderia)
Projected from a reference pathway through KEGG orthologs, so not all of it need apply to this organism.
Class: Metabolism > Metabolism of terpenoids and polyketides

## Reactions
  Geranoyl-CoA => 3-(4-Methylpent-3-en-1-yl)pent-2-enedioyl-CoA. ATP + Geranoyl-CoA + HCO3- <=> ADP + Orthophosphate + 3-(4-Methylpent-3-en-1-yl)pent-2-enedioyl-CoA (R03494, EC 6.4.1.5). Catalysed by geranyl-CoA carboxylase alpha subunit: BBN_5509; geranyl-CoA carboxylase beta subunit: BBN_5506.
  3-(4-Methylpent-3-en-1-yl)pent-2-enedioyl-CoA => 3-Hydroxy-3-(4-methylpent-3-en-1-yl)glutaryl-CoA. 3-Hydroxy-3-(4-methylpent-3-en-1-yl)glutaryl-CoA <=> 3-(4-Methylpent-3-en-1-yl)pent-2-enedioyl-CoA + H2O (R03493, EC 4.2.1.57). Catalysed by isohexenylglutaconyl-CoA hydratase: BBN_5508.
  3-Hydroxy-3-(4-methylpent-3-en-1-yl)glutaryl-CoA => 7-Methyl-3-oxo-6-octenoyl-CoA. 3-Hydroxy-3-(4-methylpent-3-en-1-yl)glutaryl-CoA <=> 7-Methyl-3-oxo-6-octenoyl-CoA + Acetate (R08090, EC 4.1.3.4). Catalysed by hydroxymethylglutaryl-CoA lyase: BBN_3212.
  7-Methyl-3-oxo-6-octenoyl-CoA => 5-Methylhex-4-enoyl-CoA. 7-Methyl-3-oxo-6-octenoyl-CoA + CoA <=> 5-Methylhex-4-enoyl-CoA + Acetyl-CoA (R08091, EC 2.3.1.16). Catalysed by acetyl-CoA acyltransferase: BBN_2900.
  (2E)-5-Methylhexa-2,4-dienoyl-CoA => 3-Hydroxy-5-methylhex-4-enoyl-CoA. (2E)-5-Methylhexa-2,4-dienoyl-CoA + H2O <=> 3-Hydroxy-5-methylhex-4-enoyl-CoA (R08093, EC 4.2.1.17). Catalysed by enoyl-CoA hydratase: BBN_382; 3-hydroxyacyl-CoA dehydrogenase / enoyl-CoA hydratase / 3-hydroxybutyryl-CoA epimerase: BBN_3462.
  3-Hydroxy-5-methylhex-4-enoyl-CoA => 5-Methyl-3-oxo-4-hexenoyl-CoA. 3-Hydroxy-5-methylhex-4-enoyl-CoA + NAD+ <=> 5-Methyl-3-oxo-4-hexenoyl-CoA + NADH + H+ (R08094, EC 1.1.1.35). Catalysed by 3-hydroxyacyl-CoA dehydrogenase / enoyl-CoA hydratase / 3-hydroxybutyryl-CoA epimerase: BBN_3462.
  5-Methyl-3-oxo-4-hexenoyl-CoA => 3-Methylcrotonyl-CoA. 5-Methyl-3-oxo-4-hexenoyl-CoA + CoA <=> 3-Methylcrotonyl-CoA + Acetyl-CoA (R08095, EC 2.3.1.16). Catalysed by acetyl-CoA acyltransferase: BBN_2900.
  cis-2-Methyl-5-isopropylhexa-2,5-dienoyl-CoA => 3-Hydroxy-2,6-dimethyl-5-methylene-heptanoyl-CoA. cis-2-Methyl-5-isopropylhexa-2,5-dienoyl-CoA + H2O <=> 3-Hydroxy-2,6-dimethyl-5-methylene-heptanoyl-CoA (R06411, EC 4.2.1.17). Catalysed by enoyl-CoA hydratase: BBN_382; 3-hydroxyacyl-CoA dehydrogenase / enoyl-CoA hydratase / 3-hydroxybutyryl-CoA epimerase: BBN_3462.
  trans-2-Methyl-5-isopropylhexa-2,5-dienoyl-CoA => 3-Hydroxy-2,6-dimethyl-5-methylene-heptanoyl-CoA. trans-2-Methyl-5-isopropylhexa-2,5-dienoyl-CoA + H2O <=> 3-Hydroxy-2,6-dimethyl-5-methylene-heptanoyl-CoA (R06412, EC 4.2.1.17). Catalysed by enoyl-CoA hydratase: BBN_382; 3-hydroxyacyl-CoA dehydrogenase / enoyl-CoA hydratase / 3-hydroxybutyryl-CoA epimerase: BBN_3462.
  Links (R)-(+)-Citronellal and Citronellate. (R)-(+)-Citronellal + NAD+ + H2O <=> Citronellate + NADH + H+ (R08087, EC 1.2.1.-). Catalysed by citronellol/citronellal dehydrogenase: pecR (BBN_5505).
  Citronellyl-CoA => Geranoyl-CoA. Citronellyl-CoA + Acceptor <=> Geranoyl-CoA + Reduced acceptor (R08089, EC 1.3.99.-). Catalysed by citronellyl-CoA dehydrogenase: BBN_5507.
  Links (S)-(-)-Citronellal and Citronellate. (S)-(-)-Citronellal + NAD+ + H2O <=> Citronellate + NADH + H+ (R08096, EC 1.2.1.-). Catalysed by citronellol/citronellal dehydrogenase: pecR.
  Links beta-Citronellol and (R)-(+)-Citronellal. beta-Citronellol + NAD+ <=> (R)-(+)-Citronellal + NADH + H+ (R10125, EC 1.1.1.-). Catalysed by citronellol/citronellal dehydrogenase: pecR.
  Links (-)-Citronellol and (S)-(-)-Citronellal. (-)-Citronellol + NAD+ <=> (S)-(-)-Citronellal + NADH + H+ (R10126, EC 1.1.1.-). Catalysed by citronellol/citronellal dehydrogenase: pecR.
